A KEGG organism pathway
Organism: Flavobacterium sp. SLB02 (Prokaryotes > Bacteria > Bacteroidota > Flavobacterium)
Derived from the reference map by orthology, which does not show that the pathway is active here.
Only part of this genome's gene assignments is listed here.

## Genes
* metH (GIY83_17350): 5-methyltetrahydrofolate--homocysteine methyltransferase [K00548; EC 2.1.1.13]

The pathway described above: Folate transport and metabolism - Flavobacterium sp. SLB02
KEGG pathway flz04981
Class: Organismal Systems > Digestive system
